# Microbial metabolism in diverse environments - Corynebacterium pseudotuberculosis CS_10
KEGG pathway cpsu01120
Organism: Corynebacterium pseudotuberculosis CS_10 (Prokaryotes > Bacteria > Actinomycetota > Corynebacterium)
The steps and any description are KEGG's general ones. This genome's genes are matched to them by orthology.
Class: Pathway map

Pentose phosphate pathway (Pentose phosphate cycle) (module M00004, complete in this genome):
(1) beta-D-Glucose 6-phosphate <=> D-Glucono-1,5-lactone 6-phosphate. beta-D-Glucose 6-phosphate + NADP+ <=> D-Glucono-1,5-lactone 6-phosphate + NADPH + H+ (R02736, EC 1.1.1.363, 1.1.1.49). Catalysed by glucose-6-phosphate 1-dehydrogenase: CPTB_02090. Alternatively: beta-D-Glucose 6-phosphate + NAD+ <=> D-Glucono-1,5-lactone 6-phosphate + NADH + H+ (R10907, EC 1.1.1.363). Catalysed by glucose-6-phosphate 1-dehydrogenase: CPTB_02090.
(2) D-Glucono-1,5-lactone 6-phosphate <=> 6-Phospho-D-gluconate. D-Glucono-1,5-lactone 6-phosphate + H2O <=> 6-Phospho-D-gluconate (R02035, EC 3.1.1.31). Catalysed by 6-phosphogluconolactonase: CPTB_02088.
(3) 6-Phospho-D-gluconate <=> D-Ribulose 5-phosphate. 6-Phospho-D-gluconate + NADP+ <=> D-Ribulose 5-phosphate + CO2 + NADPH + H+ (R01528, EC 1.1.1.44). Catalysed by 6-phosphogluconate dehydrogenase: CPTB_02188. Alternatively: 6-Phospho-D-gluconate + NAD+ <=> D-Ribulose 5-phosphate + CO2 + NADH + H+ (R10221, EC 1.1.1.343). Catalysed by 6-phosphogluconate dehydrogenase: CPTB_02188.
(4) D-Ribulose 5-phosphate <=> D-Xylulose 5-phosphate (R01529, EC 5.1.3.1). Catalysed by ribulose-phosphate 3-epimerase: CPTB_02073.
(5) From the product of step 3: D-Ribulose 5-phosphate <=> D-Ribose 5-phosphate. D-Ribose 5-phosphate <=> D-Ribulose 5-phosphate (R01056, EC 5.3.1.6). Catalysed by ribose 5-phosphate isomerase B: CPTB_01555.
(6) D-Ribose 5-phosphate + D-Xylulose 5-phosphate <=> Sedoheptulose 7-phosphate + D-Glyceraldehyde 3-phosphate. Sedoheptulose 7-phosphate + D-Glyceraldehyde 3-phosphate <=> D-Ribose 5-phosphate + D-Xylulose 5-phosphate (R01641, EC 2.2.1.1). Catalysed by transketolase: CPTB_02092.
(7) Sedoheptulose 7-phosphate + D-Glyceraldehyde 3-phosphate <=> D-Erythrose 4-phosphate + D-Fructose 6-phosphate (R08575, EC 2.2.1.2). Catalysed by transaldolase: CPTB_02091.
(8) D-Erythrose 4-phosphate + D-Xylulose 5-phosphate <=> D-Fructose 6-phosphate + D-Glyceraldehyde 3-phosphate. D-Fructose 6-phosphate + D-Glyceraldehyde 3-phosphate <=> D-Erythrose 4-phosphate + D-Xylulose 5-phosphate (R01067, EC 2.2.1.1). Catalysed by transketolase: CPTB_02092.
(9) D-Fructose 6-phosphate <=> alpha-D-Glucose 6-phosphate. alpha-D-Glucose 6-phosphate <=> D-Fructose 6-phosphate (R13199, EC 5.3.1.9). Catalysed by glucose-6-phosphate isomerase: CPTB_00342.
(10) alpha-D-Glucose 6-phosphate <=> beta-D-Glucose 6-phosphate (R02739, EC 5.1.3.15, 5.3.1.9). Catalysed by glucose-6-phosphate 1-epimerase: CPTB_01048; glucose-6-phosphate isomerase: CPTB_00342.

Phosphate acetyltransferase-acetate kinase pathway, acetyl-CoA => acetate (module M00579, complete in this genome):
(1) Acetyl-CoA <=> Acetyl phosphate. Acetyl-CoA + Orthophosphate <=> CoA + Acetyl phosphate (R00230, EC 2.3.1.8). Catalysed by phosphate acetyltransferase: CPTB_01314.
(2) Acetyl phosphate <=> Acetate. ATP + Acetate <=> ADP + Acetyl phosphate (R00315, EC 2.7.2.1). Catalysed by acetate kinase: CPTB_01315.

CAM (Crassulacean acid metabolism), dark (module M00168, complete in this genome):
(1) Phosphoenolpyruvate + CO2 <=> Oxaloacetate. Orthophosphate + Oxaloacetate <=> H2O + Phosphoenolpyruvate + CO2 (R00345, EC 4.1.1.31). Catalysed by phosphoenolpyruvate carboxylase: CPTB_02086.
(2) Oxaloacetate <=> (S)-Malate. (S)-Malate + NAD+ <=> Oxaloacetate + NADH + H+ (R00342, EC 1.1.1.37). Catalysed by malate dehydrogenase: CPTB_01566.

Reductive pentose phosphate cycle (Calvin cycle) (module M00165, partly present):
(1) CO2 + D-Ribulose 1,5-bisphosphate <=> 3-Phospho-D-glycerate. Reaction R00024. No gene is listed for this step.
(2) 3-Phospho-D-glycerate <=> 3-Phospho-D-glyceroyl phosphate. ATP + 3-Phospho-D-glycerate <=> ADP + 3-Phospho-D-glyceroyl phosphate (R01512, EC 2.7.2.3). Catalysed by phosphoglycerate kinase: CPTB_02084.
(3) 3-Phospho-D-glyceroyl phosphate <=> D-Glyceraldehyde 3-phosphate. D-Glyceraldehyde 3-phosphate + Orthophosphate + NAD+ <=> 3-Phospho-D-glyceroyl phosphate + NADH + H+ (R01061, EC 1.2.1.12). Catalysed by glyceraldehyde 3-phosphate dehydrogenase (phosphorylating): CPTB_00287, CPTB_02083.
(4) D-Glyceraldehyde 3-phosphate <=> Glycerone phosphate (R01015, EC 5.3.1.1). Catalysed by triosephosphate isomerase (TIM): CPTB_02085.
(5) D-Glyceraldehyde 3-phosphate + Glycerone phosphate <=> D-Fructose 1,6-bisphosphate. D-Fructose 1,6-bisphosphate <=> Glycerone phosphate + D-Glyceraldehyde 3-phosphate (R01068, EC 4.1.2.13). Catalysed by fructose-bisphosphate aldolase, class II: CPTB_01285.
(6) D-Fructose 1,6-bisphosphate <=> D-Fructose 6-phosphate. D-Fructose 1,6-bisphosphate + H2O <=> D-Fructose 6-phosphate + Orthophosphate (R00762, EC 3.1.3.11). Catalysed by fructose-1,6-bisphosphatase II: CPTB_00240.
(7) D-Fructose 6-phosphate + D-Glyceraldehyde 3-phosphate <=> D-Erythrose 4-phosphate + D-Xylulose 5-phosphate. Reaction R01067 (CPTB_02092), as in step 8 of module M00004.
(8) D-Erythrose 4-phosphate + Glycerone phosphate <=> Sedoheptulose 1,7-bisphosphate. Sedoheptulose 1,7-bisphosphate <=> Glycerone phosphate + D-Erythrose 4-phosphate (R01829, EC 4.1.2.13). Catalysed by fructose-bisphosphate aldolase, class II: CPTB_01285.
(9) From the product of step 7: D-Erythrose 4-phosphate + D-Fructose 6-phosphate <=> Sedoheptulose 7-phosphate + D-Glyceraldehyde 3-phosphate. Reaction R08575 (CPTB_02091), as in step 7 of module M00004.
(10) From the product of step 8: Sedoheptulose 1,7-bisphosphate <=> Sedoheptulose 7-phosphate. Reaction R01845. No gene is listed for this step.
(11) Sedoheptulose 7-phosphate + D-Glyceraldehyde 3-phosphate <=> D-Ribose 5-phosphate + D-Xylulose 5-phosphate. Reaction R01641 (CPTB_02092), as in step 6 of module M00004.
(12) D-Ribose 5-phosphate <=> D-Ribulose 5-phosphate. Reaction R01056 (CPTB_01555), as in step 5 of module M00004.
(13) From the product of step 11: D-Xylulose 5-phosphate <=> D-Ribulose 5-phosphate. Reaction R01529 (CPTB_02073), as in step 4 of module M00004.
(14) D-Ribulose 5-phosphate <=> D-Ribulose 1,5-bisphosphate. Reaction R01523. No gene is listed for this step.

Reductive citrate cycle (Arnon-Buchanan cycle) (module M00173, partly present):
(1) Acetyl-CoA <=> Pyruvate. Reaction R01196 or R10866. No gene is listed for this step.
(2) Pyruvate <=> Phosphoenolpyruvate. Reaction R00199 or R00206. No gene is listed for this step.
(3) Phosphoenolpyruvate <=> Oxaloacetate. Reaction R00345 (CPTB_02086), as in step 1 of module M00168.
  Alternative to steps 2-3: Pyruvate <=> Oxaloacetate. ATP + Pyruvate + HCO3- <=> ADP + Orthophosphate + Oxaloacetate (R00344, EC 6.4.1.1). Catalysed by pyruvate carboxylase: CPTB_00513.
(4) Oxaloacetate <=> (S)-Malate. Reaction R00342 (CPTB_01566), as in step 2 of module M00168.
(5) (S)-Malate <=> Fumarate. (S)-Malate <=> Fumarate + H2O (R01082, EC 4.2.1.2). Catalysed by fumarate hydratase, class II: CPTB_00241.
(6) Fumarate <=> Succinate. Quinone + Succinate <=> Hydroquinone + Fumarate (R02164, EC 1.3.5.1). Catalysed by succinate dehydrogenase flavoprotein subunit: CPTB_00758; succinate dehydrogenase iron-sulfur subunit: CPTB_00757; succinate dehydrogenase cytochrome b subunit: CPTB_00759.
(7) Succinate <=> Succinyl-CoA. Reaction R00405. No gene is listed for this step.
(8) Succinyl-CoA <=> 2-Oxoglutarate. Reaction R01197. No gene is listed for this step.
(9) 2-Oxoglutarate <=> Isocitrate. Isocitrate + NADP+ <=> 2-Oxoglutarate + CO2 + NADPH + H+ (R00267, EC 1.1.1.42). Catalysed by isocitrate dehydrogenase: CPTB_00531.
(10) Isocitrate <=> cis-Aconitate. Isocitrate <=> cis-Aconitate + H2O (R01900, EC 4.2.1.3). Catalysed by aconitate hydratase A / 2-methylisocitrate dehydratase: CPTB_02113.
(11) cis-Aconitate <=> Citrate. Citrate <=> cis-Aconitate + H2O (R01325, EC 4.2.1.3). Catalysed by aconitate hydratase A / 2-methylisocitrate dehydratase: CPTB_02113.
(12) Citrate <=> (3S)-Citryl-CoA. Reaction R01322. No gene is listed for this step.
(13) (3S)-Citryl-CoA <=> Oxaloacetate + Acetyl-CoA. Reaction R00354. No gene is listed for this step.

Methylcitrate cycle (module M00982, partly present):
(1) Oxaloacetate + Propanoyl-CoA <=> 2-Methylcitrate. Reaction R00931. No gene is listed for this step.
(2) 2-Methylcitrate <=> 2-Methyl-trans-aconitate. Reaction R11263. No gene is listed for this step.
(3) 2-Methyl-trans-aconitate <=> (Z)-But-2-ene-1,2,3-tricarboxylate. Reaction R11264. No gene is listed for this step.
(4) (Z)-But-2-ene-1,2,3-tricarboxylate <=> (2S,3R)-3-Hydroxybutane-1,2,3-tricarboxylate. (2S,3R)-3-Hydroxybutane-1,2,3-tricarboxylate <=> (Z)-But-2-ene-1,2,3-tricarboxylate + H2O (R04425, EC 4.2.1.99). Catalysed by aconitate hydratase A / 2-methylisocitrate dehydratase: CPTB_02113.
(5) (2S,3R)-3-Hydroxybutane-1,2,3-tricarboxylate <=> Succinate. Reaction R00409. No gene is listed for this step.
(6) Succinate <=> Fumarate. Reaction R02164 (CPTB_00758, CPTB_00757, CPTB_00759), as in step 6 of module M00173.
(7) Fumarate <=> (S)-Malate. Reaction R01082 (CPTB_00241), as in step 5 of module M00173.
(8) (S)-Malate <=> Oxaloacetate. Reaction R00342 (CPTB_01566), as in step 2 of module M00168. Alternatively: (S)-Malate + Quinone <=> Oxaloacetate + Hydroquinone (R00361, EC 1.1.5.4). Catalysed by malate dehydrogenase (quinone): CPTB_01890.

Further reactions:
  Acetyl-CoA <=> Malonyl-CoA. ATP + Acetyl-CoA + HCO3- <=> ADP + Orthophosphate + Malonyl-CoA (R00742, EC 6.4.1.2). Catalysed by acetyl-CoA/propionyl-CoA/long-chain acyl-CoA carboxylase, biotin carboxylase, biotin carboxyl carrier protein: CPTB_00510.
  Propenoyl-CoA <=> Propanoyl-CoA. Propanoyl-CoA + NADP+ <=> Propenoyl-CoA + NADPH + H+ (R00919, EC 1.3.1.-). Catalysed by acrylyl-CoA reductase (NADPH): CPTB_01523.
  Propanoyl-CoA <=> (S)-Methylmalonyl-CoA. ATP + Propanoyl-CoA + HCO3- <=> ADP + Orthophosphate + (S)-Methylmalonyl-CoA (R01859, EC 6.4.1.3). Catalysed by acetyl-CoA/propionyl-CoA/long-chain acyl-CoA carboxylase, biotin carboxylase, biotin carboxyl carrier protein: CPTB_00510; propionyl-CoA/long-chain acyl-CoA carboxylase carboxyl transferase subunit: CPTB_00497, CPTB_00498; acyl-CoA carboxylase epsilon subunit: CPTB_00500.
  (S)-Methylmalonyl-CoA <=> (R)-Methylmalonyl-CoA. (R)-Methylmalonyl-CoA <=> (S)-Methylmalonyl-CoA (R02765, EC 5.1.99.1). Catalysed by methylmalonyl-CoA/ethylmalonyl-CoA epimerase: CPTB_00122.
  (R)-Methylmalonyl-CoA <=> Succinyl-CoA (R00833, EC 5.4.99.2). Catalysed by methylmalonyl-CoA mutase: CPTB_02123, CPTB_02124.
  (2S)-Ethylmalonyl-CoA <=> (2R)-Ethylmalonyl-CoA (R09979, EC 5.1.99.1). Catalysed by methylmalonyl-CoA/ethylmalonyl-CoA epimerase: CPTB_00122.
  Oxaloacetate + Acetyl-CoA <=> Citrate. Citrate + CoA <=> Acetyl-CoA + H2O + Oxaloacetate (R00351, EC 2.3.3.1). Catalysed by citrate synthase: CPTB_00378.
  Isocitrate <=> Oxalosuccinate. Isocitrate + NADP+ <=> Oxalosuccinate + NADPH + H+ (R01899, EC 1.1.1.42). Catalysed by isocitrate dehydrogenase: CPTB_00531.
  Oxalosuccinate <=> 2-Oxoglutarate. Oxalosuccinate <=> 2-Oxoglutarate + CO2 (R00268, EC 1.1.1.42). Catalysed by isocitrate dehydrogenase: CPTB_00531.
  2-Oxoglutarate <=> L-Glutamate. L-Glutamate + NADP+ + H2O <=> 2-Oxoglutarate + Ammonia + NADPH + H+ (R00248, EC 1.4.1.4). Catalysed by glutamate dehydrogenase (NADP+): CPTB_01838.
  5-Oxopentanoate <=> Glutarate. 5-Oxopentanoate + NAD+ + H2O <=> Glutarate + NADH + H+ (R02401, EC 1.2.1.20). Catalysed by succinate-semialdehyde dehydrogenase / glutarate-semialdehyde dehydrogenase: CPTB_00341, CPTB_01202.
  Glycine <=> L-Serine. 5,10-Methylenetetrahydrofolate + Glycine + H2O <=> Tetrahydrofolate + L-Serine (R00945, EC 2.1.2.1). Catalysed by glycine hydroxymethyltransferase: CPTB_00250.
  D-Glycerate <=> 2-Phospho-D-glycerate. D-Glycerate + ATP <=> 2-Phospho-D-glycerate + ADP (R08572, EC 2.7.1.165). Catalysed by glycerate 2-kinase: CPTB_01837.
  2-Phospho-D-glycerate <=> Phosphoenolpyruvate. 2-Phospho-D-glycerate <=> Phosphoenolpyruvate + H2O (R00658, EC 4.2.1.11). Catalysed by enolase 1/2/3: CPTB_00266.
  Formate + Tetrahydrofolate <=> 10-Formyltetrahydrofolate. Tetrahydrofolate + Formate + ATP <=> ADP + Orthophosphate + 10-Formyltetrahydrofolate (R00943, EC 6.3.4.3). Catalysed by formate--tetrahydrofolate ligase: CPTB_02150.
  10-Formyltetrahydrofolate <=> 5,10-Methenyltetrahydrofolate. 5,10-Methenyltetrahydrofolate + H2O <=> 10-Formyltetrahydrofolate + H+ (R01655, EC 3.5.4.9). Catalysed by methylenetetrahydrofolate dehydrogenase (NADP+) / methenyltetrahydrofolate cyclohydrolase: CPTB_00543.
  5,10-Methenyltetrahydrofolate <=> 5,10-Methylenetetrahydrofolate. 5,10-Methylenetetrahydrofolate + NADP+ <=> 5,10-Methenyltetrahydrofolate + NADPH (R01220, EC 1.5.1.5). Catalysed by methylenetetrahydrofolate dehydrogenase (NADP+) / methenyltetrahydrofolate cyclohydrolase: CPTB_00543.
  5,10-Methylenetetrahydrofolate <=> 5-Methyltetrahydrofolate. 5-Methyltetrahydrofolate + NAD+ <=> 5,10-Methylenetetrahydrofolate + NADH + H+ (R07168, EC 1.5.1.54). Catalysed by methylenetetrahydrofolate reductase (NADH): CPTB_01768.
  (2R)-3-Sulfolactate <=> 3-Sulfopyruvate. (2R)-3-Sulfolactate + NAD+ <=> 3-Sulfopyruvate + NADH + H+ (R07136, EC 1.1.1.37). Catalysed by malate dehydrogenase: CPTB_01566.
  L-Aspartate <=> 4-Phospho-L-aspartate. ATP + L-Aspartate <=> ADP + 4-Phospho-L-aspartate (R00480, EC 2.7.2.4). Catalysed by aspartate kinase: CPTB_00833.
  4-Phospho-L-aspartate <=> L-Aspartate 4-semialdehyde. L-Aspartate 4-semialdehyde + Orthophosphate + NADP+ <=> 4-Phospho-L-aspartate + NADPH + H+ (R02291, EC 1.2.1.11). Catalysed by aspartate-semialdehyde dehydrogenase: CPTB_00830.
  Ascorbate <=> L-Ascorbate 6-phosphate. Protein N(pi)-phospho-L-histidine + Ascorbate <=> Protein histidine + L-Ascorbate 6-phosphate (R07671, EC 2.7.1.194). Catalysed by ascorbate PTS system EIIA or EIIAB component: CPTB_00924, CPTB_00925; ascorbate PTS system EIIC component: CPTB_00923.
  D-Fructose 6-phosphate <=> D-Fructose 1,6-bisphosphate. ATP + D-Fructose 6-phosphate <=> ADP + D-Fructose 1,6-bisphosphate (R00756, EC 2.7.1.11). Catalysed by ATP-dependent phosphofructokinase / diphosphate-dependent phosphofructokinase: CPTB_00094.
  Nitrite <=> Nitric oxide. Nitric oxide + H2O + Ferricytochrome c <=> Nitrite + Ferrocytochrome c + H+ (R00783, EC 1.7.2.1). Catalysed by nitrite reductase (NO-forming): CPTB_00423.
  Nitrite <=> Nitric oxide. Nitric oxide + H2O + Oxidized azurin <=> Nitrite + Reduced azurin + H+ (R00785, EC 1.7.2.1). Catalysed by nitrite reductase (NO-forming): CPTB_00423.
  Nitrite <=> Ammonia. Ammonia + 2 H2O + 6 Ferricytochrome c <=> Nitrite + 6 Ferrocytochrome c + 6 H+ (R05712, EC 1.7.2.2). Catalysed by nitrite reductase (cytochrome c-552): CPTB_01299.
  Nitric oxide <=> Nitrous oxide. 2 Nitric oxide + 2 Ferrocytochrome c + 2 H+ <=> Nitrous oxide + 2 Ferricytochrome c + H2O (R00294, EC 1.7.2.5). Catalysed by nitric oxide reductase subunit B: CPTB_00878.
  Acetaldehyde <=> Acetate. Acetaldehyde + NADP+ + H2O <=> Acetate + NADPH + H+ (R00711, EC 1.2.1.-). Catalysed by aldehyde dehydrogenase: CPTB_01249.
  Succinate <=> Succinyl-CoA. Succinyl-CoA + Acetate <=> Acetyl-CoA + Succinate (R10343, EC 2.8.3.18). Catalysed by succinyl-CoA:acetate CoA-transferase: CPTB_01443.
  Pyruvate <=> Phosphoenolpyruvate. ATP + Pyruvate <=> ADP + Phosphoenolpyruvate (R00200, EC 2.7.1.40). Catalysed by pyruvate kinase: CPTB_01830.
  Pyruvate <=> Acetyl-CoA. Pyruvate + CoA + NAD+ <=> Acetyl-CoA + CO2 + NADH + H+ (R00209, EC 1.2.1.104). Catalysed by pyruvate dehydrogenase E1 component: CPTB_01670; dihydrolipoyl dehydrogenase: CPTB_00761; pyruvate dehydrogenase E2 component (dihydrolipoyllysine-residue acetyltransferase): CPTB_01739.
  Pyruvate <=> Acetyl-CoA. Acetyl-CoA + Formate <=> CoA + Pyruvate (R00212, EC 2.3.1.54). Catalysed by formate C-acetyltransferase: CPTB_00749.
  Succinate semialdehyde <=> Succinate. Succinate semialdehyde + NAD+ + H2O <=> Succinate + NADH + H+ (R00713, EC 1.2.1.16). Catalysed by succinate-semialdehyde dehydrogenase / glutarate-semialdehyde dehydrogenase: CPTB_00341, CPTB_01202.
  Succinate semialdehyde <=> Succinate. Succinate semialdehyde + NADP+ + H2O <=> Succinate + NADPH + H+ (R00714, EC 1.2.1.16, 1.2.1.79). Catalysed by succinate-semialdehyde dehydrogenase / glutarate-semialdehyde dehydrogenase: CPTB_00341, CPTB_01202.
  Oxaloacetate <=> Phosphoenolpyruvate. GTP + Oxaloacetate <=> GDP + Phosphoenolpyruvate + CO2 (R00431, EC 4.1.1.32). Catalysed by phosphoenolpyruvate carboxykinase (GTP): CPTB_01191.
  Oxaloacetate <=> Phosphoenolpyruvate. ITP + Oxaloacetate <=> IDP + Phosphoenolpyruvate + CO2 (R00726, EC 4.1.1.32). Catalysed by phosphoenolpyruvate carboxykinase (GTP): CPTB_01191.
  2-Oxoglutarate <=> Succinyl-CoA. 2-Oxoglutarate + CoA + NAD+ <=> Succinyl-CoA + CO2 + NADH + H+ (R08549, EC 1.2.1.105). Catalysed by dihydrolipoyl dehydrogenase: CPTB_00761; multifunctional 2-oxoglutarate metabolism enzyme: CPTB_00179.
  L-Glutamate <=> L-Glutamyl-tRNA(Glu). tRNA(Glu) + L-Glutamate + ATP <=> L-Glutamyl-tRNA(Glu) + Diphosphate + AMP (R05578, EC 6.1.1.17). Catalysed by glutamyl-tRNA synthetase: CPTB_00066, CPTB_00868.
  L-Glutamyl-tRNA(Glu) <=> (S)-4-Amino-5-oxopentanoate. L-Glutamyl-tRNA(Glu) + NADPH + H+ <=> (S)-4-Amino-5-oxopentanoate + tRNA(Glu) + NADP+ (R04109, EC 1.2.1.70). Catalysed by glutamyl-tRNA reductase: CPTB_00729.
  (S)-4-Amino-5-oxopentanoate <=> 5-Aminolevulinate. 5-Aminolevulinate <=> (S)-4-Amino-5-oxopentanoate (R02272, EC 5.4.3.8). Catalysed by glutamate-1-semialdehyde 2,1-aminomutase: CPTB_00720.
  5-Aminolevulinate <=> Porphobilinogen. 2 5-Aminolevulinate <=> Porphobilinogen + 2 H2O (R00036, EC 4.2.1.24). Catalysed by porphobilinogen synthase: CPTB_00726.
  Porphobilinogen <=> Hydroxymethylbilane. 4 Porphobilinogen + H2O <=> Hydroxymethylbilane + 4 Ammonia (R00084, EC 2.5.1.61). Catalysed by hydroxymethylbilane synthase: CPTB_00728.
  Hydroxymethylbilane <=> Uroporphyrinogen III. Hydroxymethylbilane <=> Uroporphyrinogen III + H2O (R03165, EC 4.2.1.75). Catalysed by uroporphyrinogen III methyltransferase / synthase: CPTB_00727.
  Uroporphyrinogen III <=> Precorrin 2. 2 S-Adenosyl-L-methionine + Uroporphyrinogen III <=> 2 S-Adenosyl-L-homocysteine + Precorrin 2 (R03194, EC 2.1.1.107). Catalysed by uroporphyrin-III C-methyltransferase: CPTB_01898; uroporphyrinogen III methyltransferase / synthase: CPTB_00727.
  3-Phospho-D-glycerate <=> 3-Phosphonooxypyruvate. 3-Phospho-D-glycerate + NAD+ <=> 3-Phosphonooxypyruvate + NADH + H+ (R01513, EC 1.1.1.95). Catalysed by D-3-phosphoglycerate dehydrogenase / 2-oxoglutarate reductase: CPTB_00074.
  D-Fructose 6-phosphate <=> D-Fructose 1,6-bisphosphate. Diphosphate + D-Fructose 6-phosphate <=> Orthophosphate + D-Fructose 1,6-bisphosphate (R00764, EC 2.7.1.90). Catalysed by ATP-dependent phosphofructokinase / diphosphate-dependent phosphofructokinase: CPTB_00094.
  D-Ribose 5-phosphate <=> 5-Phospho-alpha-D-ribose 1-diphosphate. ATP + D-Ribose 5-phosphate <=> AMP + 5-Phospho-alpha-D-ribose 1-diphosphate (R01049, EC 2.7.6.1). Catalysed by ribose-phosphate pyrophosphokinase: CPTB_00275.
  L-Serine <=> O-Acetyl-L-serine. L-Serine + Acetyl-CoA <=> O-Acetyl-L-serine + CoA (R00586, EC 2.3.1.30). Catalysed by serine O-acetyltransferase: CPTB_01450.
  Hydrogen sulfide + O-Acetyl-L-serine <=> Acetate + L-Cysteine. O-Acetyl-L-serine + Hydrogen sulfide <=> L-Cysteine + Acetate (R00897, EC 2.5.1.47). Catalysed by cysteine synthase: CPTB_01451.
  L-Serine <=> 5,10-Methylenetetrahydromethanopterin. L-Serine + 5,6,7,8-Tetrahydromethanopterin <=> 5,10-Methylenetetrahydromethanopterin + Glycine + H2O (R09099, EC 2.1.2.1). Catalysed by glycine hydroxymethyltransferase: CPTB_00250.
  2-Phospho-D-glycerate <=> 3-Phospho-D-glycerate (R01518, EC 5.4.2.11). Catalysed by 2,3-bisphosphoglycerate-dependent phosphoglycerate mutase: CPTB_00743.
  alpha-D-Glucose 6-phosphate <=> beta-D-Fructose 6-phosphate (R02740, EC 5.3.1.9). Catalysed by glucose-6-phosphate isomerase: CPTB_00342.
  3-Fumarylpyruvate <=> Fumarate + Pyruvate. 3-Fumarylpyruvate + H2O <=> Fumarate + Pyruvate (R01085, EC 3.7.1.5). Catalysed by acylpyruvate hydrolase: CPTB_00852.
  D-Gluconic acid <=> 6-Phospho-D-gluconate. ATP + D-Gluconic acid <=> ADP + 6-Phospho-D-gluconate (R01737, EC 2.7.1.12). Catalysed by gluconokinase: CPTB_00866.
  L-Aspartate 4-semialdehyde <=> (2S,4S)-4-Hydroxy-2,3,4,5-tetrahydrodipicolinate. L-Aspartate 4-semialdehyde + Pyruvate <=> (2S,4S)-4-Hydroxy-2,3,4,5-tetrahydrodipicolinate + H2O (R10147, EC 4.3.3.7). Catalysed by 4-hydroxy-tetrahydrodipicolinate synthase: CPTB_01052, CPTB_01520, CPTB_01919.
  Urea <=> HCO3- + Ammonia. Urea + 2 H2O <=> HCO3- + 2 Ammonia (R13420, EC 3.5.1.5). Catalysed by urease subunit alpha: CPTB_01218; urease subunit beta: CPTB_01216; urease subunit gamma: CPTB_01214.
  Ammonia <=> L-Glutamine. ATP + L-Glutamate + Ammonia <=> ADP + Orthophosphate + L-Glutamine (R00253, EC 6.3.1.2). Catalysed by glutamine synthetase: CPTB_01685, CPTB_01730.
  3'-Phosphoadenylyl sulfate <=> Adenylyl sulfate. 3'-Phosphoadenylyl sulfate + H2O <=> Adenylyl sulfate + Orthophosphate (R00508, EC 3.1.3.7). Catalysed by 3'(2'), 5'-bisphosphate nucleotidase: CPTB_00348; bifunctional oligoribonuclease and PAP phosphatase NrnA: CPTB_01907.
  Thiosulfate <=> Sulfite. Thiosulfate + Cyanide ion <=> Sulfite + Thiocyanate (R01931, EC 2.8.1.1). Catalysed by thiosulfate/3-mercaptopyruvate sulfurtransferase: CPTB_00509, CPTB_01280.
  D-Glucose 1-phosphate <=> UDP-glucose. UTP + D-Glucose 1-phosphate <=> Diphosphate + UDP-glucose (R00289, EC 2.7.7.9). Catalysed by UTP--glucose-1-phosphate uridylyltransferase: CPTB_00313.
  UDP-glucose <=> UDP-glucuronate. UDP-glucose + H2O + 2 NAD+ <=> UDP-glucuronate + 2 NADH + 2 H+ (R00286, EC 1.1.1.22). Catalysed by UDPglucose 6-dehydrogenase: CPTB_01205.
  O-Phospho-L-serine <=> L-Serine. O-Phospho-L-serine + H2O <=> L-Serine + Orthophosphate (R00582, EC 3.1.3.3). Catalysed by phosphoserine phosphatase: CPTB_01491.
  Ethanol <=> Acetaldehyde. Ethanol + NAD+ <=> Acetaldehyde + NADH + H+ (R00754, EC 1.1.1.1). Catalysed by alcohol dehydrogenase, propanol-preferring: CPTB_01251.
  D-Fructose 1-phosphate <=> Glycerone phosphate. D-Fructose 1-phosphate <=> Glycerone phosphate + D-Glyceraldehyde (R02568, EC 4.1.2.13). Catalysed by fructose-bisphosphate aldolase, class II: CPTB_01285.
  alpha-D-Glucose <=> beta-D-Glucose (R01602, EC 5.1.3.3). Catalysed by aldose 1-epimerase: CPTB_00171.
  beta-D-Glucose <=> beta-D-Glucose 6-phosphate. ATP + beta-D-Glucose <=> ADP + beta-D-Glucose 6-phosphate (R01600, EC 2.7.1.2). Catalysed by glucokinase: CPTB_01058, CPTB_01759.
  beta-D-Glucose <=> beta-D-Glucose 6-phosphate. Polyphosphate + beta-D-Glucose <=> Polyphosphate + beta-D-Glucose 6-phosphate (R02187, EC 2.7.1.63). Catalysed by polyphosphate glucokinase: CPTB_01979.
  alpha-D-Glucose <=> alpha-D-Glucose 6-phosphate. ATP + alpha-D-Glucose <=> ADP + alpha-D-Glucose 6-phosphate (R01786, EC 2.7.1.2). Catalysed by glucokinase: CPTB_01058, CPTB_01759.
  alpha-D-Glucose <=> alpha-D-Glucose 6-phosphate. Polyphosphate + alpha-D-Glucose <=> Polyphosphate + alpha-D-Glucose 6-phosphate (R02189, EC 2.7.1.63). Catalysed by polyphosphate glucokinase: CPTB_01979.
  D-Glucose 1-phosphate <=> alpha-D-Glucose 6-phosphate (R00959, EC 5.4.2.2). Catalysed by phosphoglucomutase: CPTB_01461.
  Benzoyl phosphate <=> Benzoate. Benzoyl phosphate + H2O <=> Benzoate + Orthophosphate (R01421, EC 3.6.1.7). Catalysed by acylphosphatase: CPTB_01846.
  L-Homoserine <=> O-Phospho-L-homoserine. ATP + L-Homoserine <=> ADP + O-Phospho-L-homoserine (R01771, EC 2.7.1.39). Catalysed by homoserine kinase: CPTB_00142.
  O-Phospho-L-homoserine <=> L-Threonine. O-Phospho-L-homoserine + H2O <=> L-Threonine + Orthophosphate (R01466, EC 4.2.3.1). Catalysed by threonine synthase: CPTB_01691.
  L-Homoserine <=> L-Aspartate 4-semialdehyde. L-Homoserine + NAD+ <=> L-Aspartate 4-semialdehyde + NADH + H+ (R01773, EC 1.1.1.3). Catalysed by homoserine dehydrogenase: CPTB_00143.
  L-Homoserine <=> L-Aspartate 4-semialdehyde. L-Homoserine + NADP+ <=> L-Aspartate 4-semialdehyde + NADPH + H+ (R01775, EC 1.1.1.3). Catalysed by homoserine dehydrogenase: CPTB_00143.
  L-Homoserine <=> O-Succinyl-L-homoserine. Succinyl-CoA + L-Homoserine <=> CoA + O-Succinyl-L-homoserine (R01777, EC 2.3.1.46). Catalysed by homoserine O-acetyltransferase/O-succinyltransferase: CPTB_00541.
  (S)-Lactate <=> Pyruvate. (S)-Lactate + NAD+ <=> Pyruvate + NADH + H+ (R00703, EC 1.1.1.27). Catalysed by L-lactate dehydrogenase: CPTB_00699, CPTB_01136.
  N-Succinyl-LL-2,6-diaminoheptanedioate <=> LL-2,6-Diaminoheptanedioate. N-Succinyl-LL-2,6-diaminoheptanedioate + H2O <=> Succinate + LL-2,6-Diaminoheptanedioate (R02734, EC 3.5.1.18). Catalysed by succinyl-diaminopimelate desuccinylase: CPTB_00198.
  LL-2,6-Diaminoheptanedioate <=> meso-2,6-Diaminoheptanedioate (R02735, EC 5.1.1.7). Catalysed by diaminopimelate epimerase: CPTB_01943.
  meso-2,6-Diaminoheptanedioate <=> L-Lysine. meso-2,6-Diaminoheptanedioate <=> L-Lysine + CO2 (R00451, EC 4.1.1.20). Catalysed by diaminopimelate decarboxylase: CPTB_00144, CPTB_00361.
  D-Fructose <=> D-Fructose 1-phosphate. Protein N(pi)-phospho-L-histidine + D-Fructose <=> Protein histidine + D-Fructose 1-phosphate (R03232, EC 2.7.1.202). Catalysed by fructose PTS system EIIBC or EIIC component: CPTB_01951.
  D-Allose 6-phosphate <=> D-Allulose 6-phosphate (R09030, EC 5.3.1.6). Catalysed by ribose 5-phosphate isomerase B: CPTB_01555.
  O-Phospho-L-serine <=> 3-Phosphonooxypyruvate. O-Phospho-L-serine + 2-Oxoglutarate <=> 3-Phosphonooxypyruvate + L-Glutamate (R04173, EC 2.6.1.52). Catalysed by phosphoserine aminotransferase: CPTB_00379.
  2,3,4,5-Tetrahydrodipicolinate <=> (2S,4S)-4-Hydroxy-2,3,4,5-tetrahydrodipicolinate. 2,3,4,5-Tetrahydrodipicolinate + NAD+ + H2O <=> (2S,4S)-4-Hydroxy-2,3,4,5-tetrahydrodipicolinate + NADH + H+ (R04198, EC 1.17.1.8). Catalysed by 4-hydroxy-tetrahydrodipicolinate reductase: CPTB_01916.
  2,3,4,5-Tetrahydrodipicolinate <=> (2S,4S)-4-Hydroxy-2,3,4,5-tetrahydrodipicolinate. 2,3,4,5-Tetrahydrodipicolinate + NADP+ + H2O <=> (2S,4S)-4-Hydroxy-2,3,4,5-tetrahydrodipicolinate + NADPH + H+ (R04199, EC 1.17.1.8). Catalysed by 4-hydroxy-tetrahydrodipicolinate reductase: CPTB_01916.
  2,3,4,5-Tetrahydrodipicolinate <=> N-Succinyl-2-L-amino-6-oxoheptanedioate. Succinyl-CoA + 2,3,4,5-Tetrahydrodipicolinate + H2O <=> CoA + N-Succinyl-2-L-amino-6-oxoheptanedioate (R04365, EC 2.3.1.117). Catalysed by 2,3,4,5-tetrahydropyridine-2,6-dicarboxylate N-succinyltransferase: CPTB_00199, CPTB_00201.
  N-Succinyl-LL-2,6-diaminoheptanedioate <=> N-Succinyl-2-L-amino-6-oxoheptanedioate. N-Succinyl-LL-2,6-diaminoheptanedioate + 2-Oxoglutarate <=> N-Succinyl-2-L-amino-6-oxoheptanedioate + L-Glutamate (R04475, EC 2.6.1.17). Catalysed by acetylornithine/N-succinyldiaminopimelate aminotransferase: CPTB_00014; N-succinyldiaminopimelate aminotransferase: CPTB_00394.
  trans-3-Chloro-2-propene-1-ol <=> trans-3-Chloroallyl aldehyde. trans-3-Chloro-2-propene-1-ol + NAD+ <=> trans-3-Chloroallyl aldehyde + NADH + H+ (R05233, EC 1.1.1.1). Catalysed by alcohol dehydrogenase, propanol-preferring: CPTB_01251.
  cis-3-Chloro-2-propene-1-ol <=> cis-3-Chloroallyl aldehyde. cis-3-Chloro-2-propene-1-ol + NAD+ <=> cis-3-Chloroallyl aldehyde + NADH + H+ (R05234, EC 1.1.1.1). Catalysed by alcohol dehydrogenase, propanol-preferring: CPTB_01251.
  1-Hydroxymethylnaphthalene <=> 1-Naphthaldehyde. 1-Hydroxymethylnaphthalene + NAD+ <=> 1-Naphthaldehyde + NADH + H+ (R06917, EC 1.1.1.1). Catalysed by alcohol dehydrogenase, propanol-preferring: CPTB_01251.
  (2-Naphthyl)methanol <=> 2-Naphthaldehyde. (2-Naphthyl)methanol + NAD+ <=> 2-Naphthaldehyde + NADH + H+ (R06927, EC 1.1.1.1). Catalysed by alcohol dehydrogenase, propanol-preferring: CPTB_01251.
  Trinitrotoluene <=> 4-Hydroxylamino-2,6-dinitrotoluene. Trinitrotoluene + 2 NADPH + 2 H+ <=> 4-Hydroxylamino-2,6-dinitrotoluene + 2 NADP+ + H2O (R08014, EC 1.-.-.-). Catalysed by N-ethylmaleimide reductase: CPTB_00689.
  Trinitrotoluene <=> 4-Hydroxylamino-2,6-dinitrotoluene. Trinitrotoluene + 2 NADH + 2 H+ <=> 4-Hydroxylamino-2,6-dinitrotoluene + 2 NAD+ + H2O (R08017, EC 1.-.-.-). Catalysed by N-ethylmaleimide reductase: CPTB_00689.
  Trinitrotoluene <=> 2-Hydroxylamino-4,6-dinitrotoluene. Trinitrotoluene + 2 NADH + 2 H+ <=> 2-Hydroxylamino-4,6-dinitrotoluene + 2 NAD+ + H2O (R08042, EC 1.-.-.-). Catalysed by N-ethylmaleimide reductase: CPTB_00689.
  Methanesulfonic acid <=> Sulfite. Methanesulfonic acid + Reduced FMN + Oxygen <=> FMN + Sulfite + H2O + Formaldehyde (R10206, EC 1.14.14.34, 1.14.14.5). Catalysed by FMN reductase: CPTB_01948, CPTB_02033.

Modules complete in this genome:
  Pentose phosphate pathway (Pentose phosphate cycle) (M00004)
  Pentose phosphate pathway, oxidative phase, glucose-6P => ribulose-5P (M00006)
  Pentose phosphate pathway, non-oxidative phase, fructose-6P => ribose-5P (M00007)
  Phosphate acetyltransferase-acetate kinase pathway, acetyl-CoA => acetate (M00579)
  CAM (Crassulacean acid metabolism), dark (M00168)

Related pathways:
  Glycolysis / Gluconeogenesis; Citrate cycle (TCA cycle); Pentose phosphate pathway; Fructose and mannose metabolism; Ascorbate and aldarate metabolism; Purine metabolism; Glycine, serine and threonine metabolism; Lysine biosynthesis; Lysine degradation; Tyrosine metabolism; Inositol phosphate metabolism; Pyruvate metabolism; Chloroalkane and chloroalkene degradation; Naphthalene degradation; Glyoxylate and dicarboxylate metabolism; Nitrotoluene degradation; Methane metabolism; Carbon fixation by Calvin cycle; Other carbon fixation pathways; Vitamin B6 metabolism; Nicotinate and nicotinamide metabolism; Nitrogen metabolism; Sulfur metabolism
